One subsystem of Roseibacterium-elongatum (paromita98/RECONSTRUCTION-OF-GENOME-SCALE-METABOLIC-MODEL), a genome-scale metabolic model of Roseicyclus elongatus: 4 reactions.

1. L-Alanine:2-oxoglutarate aminotransferase, EC 2.6.1.2
   2-Oxoglutarate + L-Alanine ⇌ Pyruvate + L-Glutamate  (cytosol)

2. pyruvate ferredoxin oxidoreductase, EC 1.2.7.1, 1.2.7.2
   H+ + CO2 + Acetyl-CoA + 2 Reducedferredoxin ⇌ Pyruvate + CoA + 2 Oxidizedferredoxin  (cytosol)

3. PDH2, EC 1.2.7.1, 1.2.7.2
   2 H+ + Pyruvate + CoA + FMN → CO2 + Acetyl-CoA + FMNH2  (cytosol)

4. 2-oxobutanoate:ferredoxin 2-oxidoreductase (CoA-propionylating), EC 1.2.7.1, 1.2.7.2
   CoA + 2-Oxobutyrate + 2 Oxidizedferredoxin → H+ + CO2 + Propionyl-CoA + 2 Reducedferredoxin  (cytosol)

Subsystem: PWY-8189